rosmarinic acid biosynthesis I in Serinicoccus marinus
Subsystem of Serinicoccus-marinus (paromita98/RECONSTRUCTION-OF-GENOME-SCALE-METABOLIC-MODEL), a genome-scale metabolic model of Serinicoccus marinus. It holds 4 reactions and 5 genes.

reaction | equation | compartment | EC | gene rule | PMID
rxn00483_c0: L-Tryptophan:2-oxoglutarate aminotransferase | 2-Oxoglutarate + L-Tryptophan <-> L-Glutamate + Indolepyruvate | cytosol | 2.6.1.1, 2.6.1.57, 2.6.1.27 | NZ_CP043808_1_2527599_2528771 | -
rxn01947_c0: 5-Hydroxy-L-tryptophan:2-oxoglutarate aminotransferase | 2-Oxoglutarate + 5-Hydroxy-L-tryptophan <-> L-Glutamate + 5-Hydroxyindolepyruvate | cytosol | 2.6.1.1, 2.6.1.57, 2.6.1.27 | NZ_CP043808_1_2527599_2528771 | -
rxn00495_c0: L-phenylalanine ammonia-lyase (trans-cinnamate-forming) | L-Phenylalanine -> NH3 + (E)-Cinnamate | cytosol | 4.3.1.23, 4.3.1.25 | NZ_CP043808_1_3081858_3080299 | -
rxn01571_c0: Ferulate:CoA ligase (AMP-forming) | ATP + CoA + Ferulate -> PPi + H+ + AMP + Feruloyl-CoA | cytosol | 6.2.1.34 | NZ_CP043808_1_105929_107392 or NZ_CP043808_1_2447642_2446161 or NZ_CP043808_1_2898761_2900296 | -